One subsystem of Path2Models BMID000000141626, a genome-scale metabolic model of Halopiger xanaduensis (strain DSM 18323 / JCM 14033 / SH-6): 2 reactions and 3 genes.
The model assigns no subsystems; reactions are grouped by the KEGG pathway of their KEGG reaction, so a group may be only a fragment of its pathway. Arrows are two-way because the pipeline did not curate directions.

- Dolichyl diphosphate + MNXM9288 ⇌ Protein asparagine + MNXM9308 in the intracellular. R05976_c (EC 2.4.99.18), encoded by HALXA_RS08120 or HALXA_RS08130. KEGG R05976.
- H(+) + GDP-alpha-D-mannose + Dolichyl phosphate ⇌ Dolichyl phosphate D-mannose + GDP(2-) in the intracellular. GDPmannose:dolichyl-phosphate O-beta-D-mannosyltransferase (EC 2.4.1.83), encoded by aglJ. KEGG R01009.

Subsystem: N-Glycan biosynthesis